Folate biosynthesis in an organism or community that the file does not name
Subsystem of PST_model (zhaoxin1010/zhaoxin), a genome-scale metabolic model of an organism or community that the file does not name. It holds 14 reactions.
The model file names no subsystems; reactions are grouped by the subsystem or pathway that their identifiers have in BiGG, VMH, KEGG or MetaCyc, so a group may be only a fragment of its pathway.

1. GTP 7,8-8,9-dihydrolase (rxn00302), EC 3.5.4.16
   GTP + H2O → Formamidopyrimidine_nucleoside_triphosphate  (cytosol)

2. Formamidopyrimidine nucleoside triphosphate 7,8-8,9-dihydrolase (rxn03419), EC 3.5.4.16
   Formamidopyrimidine_nucleoside_triphosphate + H2O ⇌ 2_5_Diaminopyrimidine_nucleoside_triphosphate + Formate + H  (cytosol)

3. GTP 7,8-8,9-dihydrolase (rxn03421), EC 3.5.4.16
   2_5_Diaminopyrimidine_nucleoside_triphosphate ⇌ 2_5_Diamino_6_5_triphosphoryl_3_4_trihydroxy_2_oxopentyl__amino_4_oxopyrimidine  (cytosol)

4. 2-Amino-4-hydroxy-6-(erythro-1,2,3-trihydroxypropyl) (rxn03174), EC 3.5.4.16
   2_5_Diamino_6_5_triphosphoryl_3_4_trihydroxy_2_oxopentyl__amino_4_oxopyrimidine → 7_8_Dihydroneopterin_3_triphosphate + H2O  (cytosol)

5. NADH:6,7-dihydropteridine oxidoreductase (rxn01313), EC 1.5.1.34, 1.6.99.7
   Dihydrobiopterin + H + NADH ⇌ NAD + Tetrahydrobiopterin  (cytosol)

6. NADPH:6,7-dihydropteridine oxidoreductase (rxn01314), EC 1.5.1.34
   Dihydrobiopterin + H + NADPH ⇌ NADP + Tetrahydrobiopterin  (cytosol)

7. 2-Amino-4-hydroxy-6-(D-erythro-1,2,3-trihydroxypropyl)-7,8- (rxn02504), EC 4.1.2.25
   Dihydroneopterin ⇌ 6_hydroxymethyl_dihydropterin + Glycolaldehyde  (cytosol)

8. 2-Amino-4-hydroxy-6-hydroxymethyl-7,8-dihydropteridine:4- (rxn02200), EC 2.5.1.15
   6_hydroxymethyl_dihydropterin + ABEE ⇌ Dihydropteroate + H2O  (cytosol)

9. 7,8-dihydropteroate:L-glutamate ligase (ADP-forming) (rxn01603), EC 6.3.2.12, 6.3.2.17
   ATP + Dihydropteroate + L_Glutamate → ADP + Dihydrofolate + H + Phosphate  (cytosol)

10. ATP:2-amino-4-hydroxy-6-hydroxymethyl-7,8-dihydropteridine (rxn02503), EC 2.7.6.3
   6_hydroxymethyl_dihydropterin + ATP ⇌ 2_Amino_4_hydroxy_6_hydroxymethyl_7_8_dihydropteridinediphosphate + AMP  (cytosol)

11. 2-Amino-4-hydroxy-6-hydroxymethyl-7,8-dihydropteridine- (rxn02201), EC 2.5.1.15
   2_Amino_4_hydroxy_6_hydroxymethyl_7_8_dihydropteridinediphosphate + ABEE → Dihydropteroate + PPi  (cytosol)

12. chorismate:L-glutamine aminotransferase (rxn01257), EC 2.6.1.85
   Chorismate + L_Glutamine ⇌ ADC + L_Glutamate  (cytosol)

13. 4-amino-4-deoxychorismate pyruvate-lyase (rxn03841), EC 4.1.3.38
   ADC → ABEE + H + Pyruvate  (cytosol)

14. Tetrahydrofolate:L-glutamate gamma-ligase (ADP-forming) (rxn00689), EC 6.3.2.17
   ATP + L_Glutamate + Tetrahydrofolate → ADP + H + Phosphate + THF_L_glutamate  (cytosol)